De Novo Triacylglycerol Biosynthesis TG(i-21:0/a-17:0/17:0) (PW150061)

Organism: Mus musculus
Category: Metabolic
Propagated by homology from PW042053

Description
A triglyceride (TG, triacylglycerol, TAG, or triacylglyceride) is an ester derived from glycerol and three fatty acids. Triglycerides are the main constituents of body fat in humans and other animals, as well as vegetable fat. They are also present in the blood to enable the bidirectional transference of adipose fat and blood glucose from the liver, and are a major component of human skin oils. (Wikipedia) De novo biosynthesis of triglycerides is also known as the phosphatidic acid pathway, and it is mainly associated with the liver and adipose tissue. All membrane-localized enzymes are coloured dark green in the image. First, dihydroxyacetone phosphate (or glycerone phosphate) from glycolysis is used by the cytosolic enzyme glycerol-3-phosphate dehydrogenase [NAD(+)] to synthesize sn-glycerol 3-phosphate. Second, the mitochondrial outer membrane enzyme glycerol-3-phosphate acyltransferase esterifies an acyl-group to the sn-1 position of sn-glycerol 3-phosphate to form 1-acyl-sn-glycerol 3-phosphate (lysophosphatidic acid or LPA). The next three steps are localized to the endoplasmic reticulum membrane. The enzyme 1-acyl-sn-glycerol-3-phosphate acyltransferase converts LPA into phosphatidic acid (1,2-diacyl-sn-glycerol 3-phosphate) by esterifying an acyl-group to the sn-2 position of the glycerol backbone. Next, magnesium-dependent phosphatidate phosphatase catalyzes the conversion of phosphatidic acid into diacylglycerol. Last, the enzyme diacylglycerol O-acyltransferase synthesizes triacylglycerol from diacylglycerol and a fatty acyl-CoA.

Reactions among these elements
1. Dihydroxyacetone phosphate + NADH => Glycerol 3-phosphate + NAD; enzyme: Glycerol-3-phosphate dehydrogenase [NAD(+)], cytoplasmic (Gpd1)
2. Isoheneicosanoyl-CoA + Glycerol 3-phosphate => Coenzyme A + LysoPA(i-21:0/0:0); enzyme: Glycerol-3-phosphate acyltransferase (Gpam)
3. LysoPA(i-21:0/0:0) + Anteisoheptadecanoyl-CoA => Coenzyme A + PA(i-21:0/a-17:0); enzyme: 1-Acyl-sn-glycerol-3-phosphate acyltransferase (Agpat2)
4. PA(i-21:0/a-17:0) + Water => DG(i-21:0/a-17:0/0:0) + Phosphate; enzyme: Phosphatidate phosphatase (Lpin1)
5. DG(i-21:0/a-17:0/0:0) + Heptadecanoyl-CoA => TG(i-21:0/a-17:0/17:0) + Coenzyme A; enzyme: Diacylglycerol O-acyltransferase

Proteins
Glycerol-3-phosphate dehydrogenase [NAD(+)], cytoplasmic (Gpd1, P13707)

Metabolites
Anteisoheptadecanoyl-CoA; Coenzyme A; DG(i-21:0/a-17:0/0:0); Dihydroxyacetone phosphate; Glycerol 3-phosphate; Heptadecanoyl-CoA; Hydrogen Ion; Isoheneicosanoyl-CoA; LysoPA(i-21:0/0:0); NAD; NADH; PA(i-21:0/a-17:0); Phosphate; TG(i-21:0/a-17:0/17:0); Water